A KEGG organism pathway
Organism: Rhizobium rhizogenes K599 (Prokaryotes > Bacteria > Alphaproteobacteria > Rhizobium) (part 1 of 2)
The steps and any description are KEGG's general ones. This genome's genes are matched to them by orthology.

Reaction sequence 1 (genes listed for only part of it)
1) GTP => Formamidopyrimidine nucleoside triphosphate. GTP + H2O <=> Formamidopyrimidine nucleoside triphosphate (R00428, EC 3.5.4.16). Catalysed by GTP cyclohydrolase IA: folE (B0909_04285).
2) Formamidopyrimidine nucleoside triphosphate => 2,5-Diaminopyrimidine nucleoside triphosphate. Formamidopyrimidine nucleoside triphosphate + H2O <=> 2,5-Diaminopyrimidine nucleoside triphosphate + Formate (R05046, EC 3.5.4.16). Catalysed by GTP cyclohydrolase IA: folE.
3) 2,5-Diaminopyrimidine nucleoside triphosphate <=> 2,5-Diamino-6-(5'-triphosphoryl-3',4'-trihydroxy-2'-oxopentyl)-amino-4-oxopyrimidine (R05048, EC 3.5.4.16). Catalysed by GTP cyclohydrolase IA: folE.
4) 2,5-Diamino-6-(5'-triphosphoryl-3',4'-trihydroxy-2'-oxopentyl)-amino-4-oxopyrimidine => 7,8-Dihydroneopterin 3'-triphosphate. 7,8-Dihydroneopterin 3'-triphosphate + H2O <=> 2,5-Diamino-6-(5'-triphosphoryl-3',4'-trihydroxy-2'-oxopentyl)-amino-4-oxopyrimidine (R04639, EC 3.5.4.16). Catalysed by GTP cyclohydrolase IA: folE.
5) 7,8-Dihydroneopterin 3'-triphosphate => Dihydroneopterin phosphate. Reaction R04638. No gene is listed for this step.
6) Dihydroneopterin phosphate => 7,8-Dihydroneopterin. Reaction R04621. No gene is listed for this step.
* Alternative to steps 5-6: 7,8-Dihydroneopterin 3'-triphosphate => 7,8-Dihydroneopterin. 7,8-Dihydroneopterin 3'-triphosphate + 3 H2O <=> 7,8-Dihydroneopterin + 3 Orthophosphate (R04620, EC 3.1.3.1). Catalysed by alkaline phosphatase: B0909_16495.
7) 7,8-Dihydroneopterin => 6-(Hydroxymethyl)-7,8-dihydropterin. 7,8-Dihydroneopterin <=> Glycolaldehyde + 6-(Hydroxymethyl)-7,8-dihydropterin (R03504, EC 4.1.2.25). Catalysed by 7,8-dihydroneopterin aldolase/epimerase/oxygenase: folB (B0909_06635).
8) 6-(Hydroxymethyl)-7,8-dihydropterin => 6-Hydroxymethyl-7,8-dihydropterin diphosphate. ATP + 6-(Hydroxymethyl)-7,8-dihydropterin <=> AMP + 6-Hydroxymethyl-7,8-dihydropterin diphosphate (R03503, EC 2.7.6.3). Catalysed by 2-amino-4-hydroxy-6-hydroxymethyldihydropteridine diphosphokinase: folK (B0909_06630).
9) From the product of step 7: 6-(Hydroxymethyl)-7,8-dihydropterin => Dihydropteroate. 6-(Hydroxymethyl)-7,8-dihydropterin + 4-Aminobenzoate <=> Dihydropteroate + H2O (R03066, EC 2.5.1.15). Catalysed by dihydropteroate synthase: folP (B0909_06640).
10) From the product of step 8: 6-Hydroxymethyl-7,8-dihydropterin diphosphate => Dihydropteroate. 6-Hydroxymethyl-7,8-dihydropterin diphosphate + 4-Aminobenzoate <=> Diphosphate + Dihydropteroate (R03067, EC 2.5.1.15). Catalysed by dihydropteroate synthase: folP.
11) Dihydropteroate => Dihydrofolate. ATP + Dihydropteroate + L-Glutamate <=> ADP + Orthophosphate + Dihydrofolate (R02237, EC 6.3.2.12, 6.3.2.17). Catalysed by dihydrofolate synthase / folylpolyglutamate synthase: B0909_26325.
12) Dihydrofolate <=> Tetrahydrofolate. Tetrahydrofolate + NAD+ <=> Dihydrofolate + NADH + H+ (R00936, EC 1.5.1.3). Catalysed by dihydrofolate reductase: B0909_02830. Alternatively: Tetrahydrofolate + NADP+ <=> Dihydrofolate + NADPH + H+ (R00939, EC 1.5.1.3). Catalysed by dihydrofolate reductase: B0909_02830.

Reaction sequence 2
1) UMP <=> UDP. ATP + UMP <=> ADP + UDP (R00158, EC 2.7.4.22). Catalysed by uridylate kinase: B0909_06520.
2) UDP <=> UTP. ATP + UDP <=> ADP + UTP (R00156, EC 2.7.4.6). Catalysed by nucleoside-diphosphate kinase: B0909_07765.
3) UTP => CTP. ATP + UTP + Ammonia <=> ADP + Orthophosphate + CTP (R00571, EC 6.3.4.2). Catalysed by CTP synthase: B0909_04915. Alternatively: ATP + UTP + L-Glutamine + H2O <=> ADP + Orthophosphate + CTP + L-Glutamate (R00573, EC 6.3.4.2). Catalysed by CTP synthase: B0909_04915.
4) CTP <=> CDP. ATP + CDP <=> ADP + CTP (R00570, EC 2.7.4.6). Catalysed by nucleoside-diphosphate kinase: B0909_07765.

Reaction sequence 3
1) L-Aspartate => Iminoaspartate. L-Aspartate + Oxygen <=> Iminoaspartate + Hydrogen peroxide (R00481, EC 1.4.3.16). Catalysed by L-aspartate oxidase: B0909_17275.
2) Iminoaspartate => Quinolinate. Quinolinate + 2 H2O + Orthophosphate <=> Iminoaspartate + Glycerone phosphate (R04292, EC 2.5.1.72). Catalysed by quinolinate synthase: nadA (B0909_17270).
3) Quinolinate => Nicotinate D-ribonucleotide. Nicotinate D-ribonucleotide + Diphosphate + CO2 <=> Quinolinate + 5-Phospho-alpha-D-ribose 1-diphosphate (R03348, EC 2.4.2.19). Catalysed by nicotinate-nucleotide pyrophosphorylase (carboxylating): B0909_17280.
4) Nicotinate D-ribonucleotide => Deamino-NAD+. ATP + Nicotinate D-ribonucleotide <=> Diphosphate + Deamino-NAD+ (R03005, EC 2.7.7.18). Catalysed by nicotinate-nucleotide adenylyltransferase: B0909_25935.
5) Deamino-NAD+ => NAD+. ATP + Deamino-NAD+ + Ammonia <=> AMP + Diphosphate + NAD+ (R00189, EC 6.3.1.5). Catalysed by NAD+ synthase: B0909_04745.

Reaction sequence 4
1) Pantothenate => D-4'-Phosphopantothenate. ATP + Pantothenate <=> ADP + D-4'-Phosphopantothenate (R03018, EC 2.7.1.33). Catalysed by type I pantothenate kinase: B0909_26410.
2) D-4'-Phosphopantothenate => (R)-4'-Phosphopantothenoyl-L-cysteine. CTP + D-4'-Phosphopantothenate + L-Cysteine <=> CMP + Diphosphate + (R)-4'-Phosphopantothenoyl-L-cysteine (R04231, EC 6.3.2.5). Catalysed by phosphopantothenoylcysteine decarboxylase / phosphopantothenate---cysteine ligase: coaBC (B0909_11885).
3) (R)-4'-Phosphopantothenoyl-L-cysteine => Pantetheine 4'-phosphate. (R)-4'-Phosphopantothenoyl-L-cysteine <=> Pantetheine 4'-phosphate + CO2 (R03269, EC 4.1.1.36). Catalysed by phosphopantothenoylcysteine decarboxylase / phosphopantothenate---cysteine ligase: coaBC.
4) Pantetheine 4'-phosphate => Dephospho-CoA. ATP + Pantetheine 4'-phosphate <=> Diphosphate + Dephospho-CoA (R03035, EC 2.7.7.3). Catalysed by pantetheine-phosphate adenylyltransferase: B0909_04620.
5) Dephospho-CoA => CoA. ATP + Dephospho-CoA <=> ADP + CoA (R00130, EC 2.7.1.24). Catalysed by dephospho-CoA kinase: B0909_26240.

Reaction sequence 5
1) Pimeloyl-[acyl-carrier protein] => 8-Amino-7-oxononanoate. Pimeloyl-[acyl-carrier protein] + L-Alanine <=> 8-Amino-7-oxononanoate + Acyl-carrier protein + CO2 (R10124, EC 2.3.1.47). Catalysed by 8-amino-7-oxononanoate synthase: B0909_13710, B0909_17750.
2) New starting compound: Pimeloyl-CoA => 8-Amino-7-oxononanoate. Pimeloyl-CoA + L-Alanine <=> 8-Amino-7-oxononanoate + CoA + CO2 (R03210, EC 2.3.1.47). Catalysed by 8-amino-7-oxononanoate synthase: B0909_13710, B0909_17750.
3) 8-Amino-7-oxononanoate => 7,8-Diaminononanoate. S-Adenosyl-L-methionine + 8-Amino-7-oxononanoate <=> S-Adenosyl-4-methylthio-2-oxobutanoate + 7,8-Diaminononanoate (R03231, EC 2.6.1.62). Catalysed by adenosylmethionine---8-amino-7-oxononanoate aminotransferase: B0909_17740.
4) 7,8-Diaminononanoate => Dethiobiotin. ATP + 7,8-Diaminononanoate + CO2 <=> ADP + Orthophosphate + Dethiobiotin (R03182, EC 6.3.3.3). Catalysed by dethiobiotin synthetase: bioD (B0909_17745).
5) Dethiobiotin => Biotin. Dethiobiotin + Sulfur donor + 2 S-Adenosyl-L-methionine + 2 e- + 2 H+ <=> Biotin + 2 L-Methionine + 2 5'-Deoxyadenosine (R01078, EC 2.8.1.6). Catalysed by biotin synthase: bioB (B0909_17755).

Reaction sequence 6
1) GTP => (8S)-3',8-Cyclo-7,8-dihydroguanosine 5'-triphosphate. GTP + S-Adenosyl-L-methionine + Reduced acceptor <=> (8S)-3',8-Cyclo-7,8-dihydroguanosine 5'-triphosphate + 5'-Deoxyadenosine + L-Methionine + Acceptor (R09394, EC 4.1.99.22). Catalysed by GTP 3',8-cyclase: moaA (B0909_04555).
2) (8S)-3',8-Cyclo-7,8-dihydroguanosine 5'-triphosphate => Precursor Z. (8S)-3',8-Cyclo-7,8-dihydroguanosine 5'-triphosphate + H2O <=> Precursor Z + Diphosphate (R11372, EC 4.6.1.17). Catalysed by cyclic pyranopterin monophosphate synthase: moaC (B0909_04585).
3) Precursor Z => Molybdopterin. Precursor Z + 2 Thiocarboxy-[sulfur-carrier protein] <=> Molybdopterin + 2 Sulfur-carrier protein (R09395, EC 2.8.1.12). Catalysed by molybdopterin synthase catalytic subunit: B0909_07745.
4) Molybdopterin => Adenylated molybdopterin. ATP + Molybdopterin <=> Diphosphate + Adenylated molybdopterin (R09726, EC 2.7.7.75). Catalysed by molybdopterin adenylyltransferase: moaB (B0909_10365).
5) Adenylated molybdopterin => Molybdoenzyme molybdenum cofactor. Adenylated molybdopterin + Molybdate <=> Molybdoenzyme molybdenum cofactor + AMP + H2O (R09735, EC 2.10.1.1). Catalysed by molybdopterin molybdotransferase: B0909_04580.

Reaction sequence 7
1) IMP => N6-(1,2-Dicarboxyethyl)-AMP. GTP + IMP + L-Aspartate <=> GDP + Orthophosphate + N6-(1,2-Dicarboxyethyl)-AMP (R01135, EC 6.3.4.4). Catalysed by adenylosuccinate synthase: B0909_00715.
2) N6-(1,2-Dicarboxyethyl)-AMP => AMP. N6-(1,2-Dicarboxyethyl)-AMP <=> Fumarate + AMP (R01083, EC 4.3.2.2). Catalysed by adenylosuccinate lyase: B0909_03805.
3) AMP => ADP. ATP + AMP <=> 2 ADP (R00127, EC 2.7.4.3). Catalysed by adenylate kinase: B0909_03385, B0909_24220.
4) ADP => ATP. ATP + NDP <=> ADP + Nucleoside triphosphate (R00331, EC 2.7.4.6). Catalysed by nucleoside-diphosphate kinase: B0909_07765.

Reaction sequence 8
1) Octanoyl-[acp] => [Lipoyl-carrier protein E2]-N6-octanoyl-L-lysine. Octanoyl-[acp] + Lipoyl-carrier protein E2 <=> [Lipoyl-carrier protein E2]-N6-octanoyl-L-lysine + Acyl-carrier protein (R12427, EC 2.3.1.181). Catalysed by lipoyl(octanoyl) transferase: lipB (B0909_05355).
2) [Lipoyl-carrier protein E2]-N6-octanoyl-L-lysine => Enzyme N6-(dihydrolipoyl)lysine. [Lipoyl-carrier protein E2]-N6-octanoyl-L-lysine + [Fe-S] cluster scaffold protein carrying a [4Fe-4S]2+ cluster + 2 S-Adenosyl-L-methionine + 2 Reduced [2Fe-2S] ferredoxin + 8 H+ <=> Enzyme N6-(dihydrolipoyl)lysine + [Fe-S] cluster scaffold protein + 2 Hydrogen sulfide + 4 Fe2+ + 2 L-Methionine + 2 5'-Deoxyadenosine + 2 Oxidized [2Fe-2S] ferredoxin (R12423, EC 2.8.1.8). Catalysed by lipoyl synthase: lipA (B0909_06370).
3) From the substrate of step 1: Octanoyl-[acp] => [Glycine cleavage system H]-N6-octanoyl-L-lysine. Octanoyl-[acp] + Glycine cleavage system H <=> [Glycine cleavage system H]-N6-octanoyl-L-lysine + Acyl-carrier protein (R12428, EC 2.3.1.181). Catalysed by lipoyl(octanoyl) transferase: lipB.
4) [Glycine cleavage system H]-N6-octanoyl-L-lysine => Dihydrolipoylprotein. [Glycine cleavage system H]-N6-octanoyl-L-lysine + [Fe-S] cluster scaffold protein carrying a [4Fe-4S]2+ cluster + 2 S-Adenosyl-L-methionine + 2 Reduced [2Fe-2S] ferredoxin + 8 H+ <=> Dihydrolipoylprotein + [Fe-S] cluster scaffold protein + 2 Hydrogen sulfide + 4 Fe2+ + 2 L-Methionine + 2 5'-Deoxyadenosine + 2 Oxidized [2Fe-2S] ferredoxin (R12424, EC 2.8.1.8). Catalysed by lipoyl synthase: lipA.

Reaction sequence 9
1) L-Glutamate => gamma-L-Glutamyl-L-cysteine. ATP + L-Glutamate + L-Cysteine <=> ADP + Orthophosphate + gamma-L-Glutamyl-L-cysteine (R00894, EC 6.3.2.2). Catalysed by glutamate---cysteine ligase: B0909_10230.
2) gamma-L-Glutamyl-L-cysteine => Glutathione. ATP + gamma-L-Glutamyl-L-cysteine + Glycine <=> ADP + Orthophosphate + Glutathione (R00497, EC 6.3.2.3). Catalysed by glutathione synthase: B0909_11915, B0909_17065.

Reaction sequence 10 (genes listed for only part of it)
1) Uroporphyrinogen III => Precorrin 2. 2 S-Adenosyl-L-methionine + Uroporphyrinogen III <=> 2 S-Adenosyl-L-homocysteine + Precorrin 2 (R03194, EC 2.1.1.107). Catalysed by uroporphyrin-III C-methyltransferase / precorrin-2 dehydrogenase / sirohydrochlorin ferrochelatase: cobA (B0909_06275), cobA (B0909_18555); uroporphyrin-III C-methyltransferase: cobA (B0909_26015).
2) Precorrin 2 => Sirohydrochlorin. Precorrin 2 + NAD+ <=> Sirohydrochlorin + NADH + H+ (R03947, EC 1.3.1.76). Catalysed by uroporphyrin-III C-methyltransferase / precorrin-2 dehydrogenase / sirohydrochlorin ferrochelatase: cobA.
3) Sirohydrochlorin => Cobalt-sirohydrochlorin. Reaction R05807. No gene is listed for this step.
4) Cobalt-sirohydrochlorin => Cobalt-factor III. Cobalt-sirohydrochlorin + S-Adenosyl-L-methionine <=> Cobalt-factor III + S-Adenosyl-L-homocysteine (R05808, EC 2.1.1.151). Catalysed by precorrin-2/cobalt-factor-2 C20-methyltransferase: B0909_26050.
5) Cobalt-factor III => Cobalt-precorrin 4. S-Adenosyl-L-methionine + Cobalt-factor III + Reduced acceptor <=> S-Adenosyl-L-homocysteine + Cobalt-precorrin 4 + Acceptor (R11580, EC 2.1.1.272). Catalysed by precorrin-3B C17-methyltransferase / cobalt-factor III methyltransferase: B0909_26045.
6) Cobalt-precorrin 4 => Cobalt-precorrin 5A. Cobalt-precorrin 4 + S-Adenosyl-L-methionine <=> Cobalt-precorrin 5A + S-Adenosyl-L-homocysteine (R05810, EC 2.1.1.271). Catalysed by precorrin-4/cobalt-precorrin-4 C11-methyltransferase: cobM (B0909_26025).
7) Cobalt-precorrin 5A => Cobalt-precorrin 5B. Cobalt-precorrin 5A + H2O <=> Cobalt-precorrin 5B + Acetaldehyde (R07772, EC 3.7.1.12). Catalysed by cobalt-precorrin 5A hydrolase: B0909_26030.
8) Cobalt-precorrin 5B => Cobalt-precorrin 6. Cobalt-precorrin 5B + S-Adenosyl-L-methionine <=> Cobalt-precorrin 6 + S-Adenosyl-L-homocysteine (R07773, EC 2.1.1.195). Catalysed by cobalt-precorrin-5B (C1)-methyltransferase: B0909_26020.
9) Cobalt-precorrin 6 => Cobalt-dihydro-precorrin 6. Cobalt-precorrin 6 + NADH + H+ <=> Cobalt-dihydro-precorrin 6 + NAD+ (R05812, EC 1.3.1.106). Catalysed by precorrin-6A/cobalt-precorrin-6A reductase: B0909_26040.
10) Cobalt-dihydro-precorrin 6 => Cobalt-precorrin 7. Cobalt-dihydro-precorrin 6 + S-Adenosyl-L-methionine <=> Cobalt-precorrin 7 + S-Adenosyl-L-homocysteine + CO2 (R07774, EC 2.1.1.196). Catalysed by precorrin-6B C5,15-methyltransferase / cobalt-precorrin-6B C5,C15-methyltransferase: B0909_26035.
11) Cobalt-precorrin 7 => Cobalt-precorrin 8. Cobalt-precorrin 7 + S-Adenosyl-L-methionine <=> Cobalt-precorrin 8 + S-Adenosyl-L-homocysteine (R07775, EC 2.1.1.289). Catalysed by precorrin-6B C5,15-methyltransferase / cobalt-precorrin-6B C5,C15-methyltransferase: B0909_26035.
12) Cobalt-precorrin 8 <=> Cobyrinate (R05814, EC 5.4.99.60). Catalysed by precorrin-8X/cobalt-precorrin-8 methylmutase: B0909_26055.
13) Cobyrinate => Cob(II)yrinate a,c diamide. Cobyrinate + 2 L-Glutamine + 2 ATP + 2 H2O <=> Cob(II)yrinate a,c diamide + 2 L-Glutamate + 2 ADP + 2 Orthophosphate (R05815, EC 6.3.5.11). Catalysed by cobyrinic acid a,c-diamide synthase: B0909_26010.

Reaction sequence 11 (genes listed for only part of it)
1) Uroporphyrinogen III => Precorrin 2. Reaction R03194 (cobA), as in step 1 of reaction sequence 10.
2) Precorrin 2 => Precorrin 3A. S-Adenosyl-L-methionine + Precorrin 2 <=> S-Adenosyl-L-homocysteine + Precorrin 3A + H+ (R03948, EC 2.1.1.130). Catalysed by precorrin-2/cobalt-factor-2 C20-methyltransferase: B0909_26050.
3) Precorrin 3A => Precorrin 3B. Precorrin 3A + Oxygen + NADH + H+ <=> Precorrin 3B + NAD+ + H2O (R05217, EC 1.14.13.83). Catalysed by precorrin-3B synthase: cobG (B0909_26060).
4) Precorrin 3B => Precorrin 4. S-Adenosyl-L-methionine + Precorrin 3B <=> S-Adenosyl-L-homocysteine + Precorrin 4 (R05180, EC 2.1.1.131). Catalysed by precorrin-3B C17-methyltransferase / cobalt-factor III methyltransferase: B0909_26045.
5) Precorrin 4 => Precorrin 5. S-Adenosyl-L-methionine + Precorrin 4 <=> S-Adenosyl-L-homocysteine + Precorrin 5 (R05181, EC 2.1.1.133). Catalysed by precorrin-4/cobalt-precorrin-4 C11-methyltransferase: cobM.
6) Precorrin 5 => Precorrin 6X. Reaction R05219. No gene is listed for this step.
7) Precorrin 6X => Precorrin 6Y. Precorrin 6Y + NADP+ <=> Precorrin 6X + NADPH + H+ (R05150, EC 1.3.1.54). Catalysed by precorrin-6A/cobalt-precorrin-6A reductase: B0909_26040.
8) Precorrin 6Y => Precorrin 8X. 2 S-Adenosyl-L-methionine + Precorrin 6Y <=> 2 S-Adenosyl-L-homocysteine + Precorrin 8X + CO2 (R05149, EC 2.1.1.132). Catalysed by precorrin-6B C5,15-methyltransferase / cobalt-precorrin-6B C5,C15-methyltransferase: B0909_26035.
9) Precorrin 8X <=> Hydrogenobyrinate (R05177, EC 5.4.99.61). Catalysed by precorrin-8X/cobalt-precorrin-8 methylmutase: B0909_26055.
10) Hydrogenobyrinate => Hydrogenobyrinate a,c diamide. Hydrogenobyrinate + 2 L-Glutamine + 2 ATP + 2 H2O <=> Hydrogenobyrinate a,c diamide + 2 Orthophosphate + 2 L-Glutamate + 2 ADP (R05224, EC 6.3.5.9). Catalysed by cobyrinic acid a,c-diamide synthase: B0909_26010.
11) Hydrogenobyrinate a,c diamide => Cob(II)yrinate a,c diamide. Hydrogenobyrinate a,c diamide + Cobalt ion + ATP + H2O <=> Cob(II)yrinate a,c diamide + Orthophosphate + ADP + H+ (R05227, EC 6.6.1.2). Catalysed by cobaltochelatase CobN: cobN (B0909_26065); cobaltochelatase CobS: cobS (B0909_20530); cobaltochelatase CobT: cobT (B0909_20535).

Reaction sequence 12 (genes listed for only part of it)
1) L-Glutamate => L-Glutamyl-tRNA(Glu). tRNA(Glu) + L-Glutamate + ATP <=> L-Glutamyl-tRNA(Glu) + Diphosphate + AMP (R05578, EC 6.1.1.17). Catalysed by glutamyl-tRNA synthetase: B0909_15420.
2) L-Glutamyl-tRNA(Glu) => (S)-4-Amino-5-oxopentanoate. Reaction R04109. No gene is listed for this step.
3) (S)-4-Amino-5-oxopentanoate => 5-Aminolevulinate. Reaction R02272. No gene is listed for this step.
4) 5-Aminolevulinate => Porphobilinogen. 2 5-Aminolevulinate <=> Porphobilinogen + 2 H2O (R00036, EC 4.2.1.24). Catalysed by porphobilinogen synthase: B0909_07550.
5) Porphobilinogen => Hydroxymethylbilane. 4 Porphobilinogen + H2O <=> Hydroxymethylbilane + 4 Ammonia (R00084, EC 2.5.1.61). Catalysed by hydroxymethylbilane synthase: B0909_25285.
6) Hydroxymethylbilane => Uroporphyrinogen III. Hydroxymethylbilane <=> Uroporphyrinogen III + H2O (R03165, EC 4.2.1.75). Catalysed by uroporphyrinogen-III synthase: B0909_25290.
7) Uroporphyrinogen III => Coproporphyrinogen III. Uroporphyrinogen III <=> Coproporphyrinogen III + 4 CO2 (R03197, EC 4.1.1.37). Catalysed by uroporphyrinogen decarboxylase: B0909_26215.
8) Coproporphyrinogen III => Protoporphyrinogen IX. Coproporphyrinogen III + Oxygen <=> Protoporphyrinogen IX + 2 CO2 + 2 H2O (R03220, EC 1.3.3.3). Catalysed by coproporphyrinogen III oxidase: B0909_01850. Alternatively: Coproporphyrinogen III + 2 S-Adenosyl-L-methionine <=> Protoporphyrinogen IX + 2 CO2 + 2 L-Methionine + 2 5'-Deoxyadenosine (R06895, EC 1.3.98.3). Catalysed by oxygen-independent coproporphyrinogen III oxidase: hemN (B0909_05000).
9) Protoporphyrinogen IX => Protoporphyrin. Protoporphyrinogen IX + 3 Acceptor <=> Protoporphyrin + 3 Reduced acceptor (R12605, EC 1.3.99.-). Catalysed by protoporphyrinogen IX oxidase: hemJ (B0909_26210).
10) Protoporphyrin => Heme. Protoporphyrin + Fe2+ <=> Heme + 2 H+ (R00310, EC 4.98.1.1). Catalysed by protoporphyrin/coproporphyrin ferrochelatase: B0909_19705.

Reaction sequence 13 (genes listed for only part of it)
1) Cob(II)yrinate a,c diamide => Adenosyl cobyrinate a,c diamide. 2 ATP + 2 Cob(II)yrinate a,c diamide + [Reduced NADPH---hemoprotein reductase] <=> 2 Triphosphate + 2 Adenosyl cobyrinate a,c diamide + [Oxidized NADPH---hemoprotein reductase] (R12184, EC 2.5.1.17). Catalysed by cob(I)alamin adenosyltransferase: B0909_20685; cob(I)alamin adenosyltransferase: cobO (B0909_26080).
2) Adenosyl cobyrinate a,c diamide => Adenosyl cobyrinate hexaamide. Adenosyl cobyrinate a,c diamide + 4 L-Glutamine + 4 ATP + 4 H2O <=> Adenosyl cobyrinate hexaamide + 4 L-Glutamate + 4 Orthophosphate + 4 ADP (R05225, EC 6.3.5.10). Catalysed by adenosylcobyric acid synthase: B0909_26085.
3) Adenosyl cobyrinate hexaamide => Adenosyl cobinamide. ATP + Adenosyl cobyrinate hexaamide + (R)-1-Aminopropan-2-ol <=> ADP + Orthophosphate + Adenosyl cobinamide (R07302, EC 6.3.1.10). Catalysed by cobalamin biosynthesis protein CobC: B0909_26095; adenosylcobinamide-phosphate synthase: cobD (B0909_26090).
4) Adenosyl cobinamide => Adenosyl cobinamide phosphate. Adenosyl cobinamide + ATP <=> Adenosyl cobinamide phosphate + ADP (R05221, EC 2.7.1.156). Catalysed by adenosylcobinamide kinase / adenosylcobinamide-phosphate guanylyltransferase: B0909_05835. Alternatively: Adenosyl cobinamide + GTP <=> Adenosyl cobinamide phosphate + GDP (R06558, EC 2.7.1.156). Catalysed by adenosylcobinamide kinase / adenosylcobinamide-phosphate guanylyltransferase: B0909_05835.
* Alternative to steps 3-4: Adenosyl cobyrinate hexaamide => Adenosyl cobinamide phosphate. Adenosyl cobyrinate hexaamide + D-1-Aminopropan-2-ol O-phosphate + ATP <=> Adenosyl cobinamide phosphate + ADP + Orthophosphate (R06529, EC 6.3.1.10). Catalysed by cobalamin biosynthesis protein CobC: B0909_26095; adenosylcobinamide-phosphate synthase: cobD.
5) Adenosyl cobinamide phosphate => Adenosine-GDP-cobinamide. Adenosyl cobinamide phosphate + GTP <=> Adenosine-GDP-cobinamide + Diphosphate (R05222, EC 2.7.7.62). Catalysed by adenosylcobinamide kinase / adenosylcobinamide-phosphate guanylyltransferase: B0909_05835.
6) New starting compound: Dimethylbenzimidazole => N1-(5-Phospho-alpha-D-ribosyl)-5,6-dimethylbenzimidazole. Nicotinate D-ribonucleotide + Dimethylbenzimidazole <=> Nicotinate + N1-(5-Phospho-alpha-D-ribosyl)-5,6-dimethylbenzimidazole + H+ (R04148, EC 2.4.2.21). Catalysed by nicotinate-nucleotide--dimethylbenzimidazole phosphoribosyltransferase: cobT (B0909_03560).
7) N1-(5-Phospho-alpha-D-ribosyl)-5,6-dimethylbenzimidazole => alpha-Ribazole. Reaction R04594. No gene is listed for this step.
8) Adenosine-GDP-cobinamide + alpha-Ribazole => Cobamide coenzyme. Cobamide coenzyme + GMP <=> Adenosine-GDP-cobinamide + alpha-Ribazole (R05223, EC 2.7.8.26). Catalysed by adenosylcobinamide-GDP ribazoletransferase: B0909_03555.

Reaction sequence 14 (genes listed for only part of it)
1) GTP => 2,5-Diamino-6-(5-phospho-D-ribosylamino)pyrimidin-4(3H)-one. GTP + 4 H2O <=> Formate + 2,5-Diamino-6-(5-phospho-D-ribosylamino)pyrimidin-4(3H)-one + 2 Orthophosphate (R00425, EC 3.5.4.25). Catalysed by 3,4-dihydroxy 2-butanone 4-phosphate synthase / GTP cyclohydrolase II: ribB (B0909_09715).
2) 2,5-Diamino-6-(5-phospho-D-ribosylamino)pyrimidin-4(3H)-one => 5-Amino-6-(5'-phosphoribosylamino)uracil. 2,5-Diamino-6-(5-phospho-D-ribosylamino)pyrimidin-4(3H)-one + H2O <=> 5-Amino-6-(5'-phosphoribosylamino)uracil + Ammonia (R03459, EC 3.5.4.26). Catalysed by diaminohydroxyphosphoribosylaminopyrimidine deaminase / 5-amino-6-(5-phosphoribosylamino)uracil reductase: ribD (B0909_07515).
3) 5-Amino-6-(5'-phosphoribosylamino)uracil => 5-Amino-6-(5'-phospho-D-ribitylamino)uracil. 5-Amino-6-(5'-phospho-D-ribitylamino)uracil + NADP+ <=> 5-Amino-6-(5'-phosphoribosylamino)uracil + NADPH + H+ (R03458, EC 1.1.1.193). Catalysed by diaminohydroxyphosphoribosylaminopyrimidine deaminase / 5-amino-6-(5-phosphoribosylamino)uracil reductase: ribD.
4) 5-Amino-6-(5'-phospho-D-ribitylamino)uracil => 5-Amino-6-(1-D-ribitylamino)uracil. Reaction R07280. No gene is listed for this step.

Name of this pathway: Biosynthesis of cofactors - Rhizobium rhizogenes K599
KEGG pathway aro01240
Class: Pathway map
